Xenobiotics metabolism in Homo sapiens
Subsystem of blankName (saracardoso/Metabolic_Models), a genome-scale metabolic model of Homo sapiens. It holds 122 reactions and 98 genes.

- benzo[a]pyrene + H+ + NADPH + O2 -> benzo[a]pyrene-9,10-oxide + H2O + NADP+ in the cytosol. MAR06992 (EC 1.14.14.1), encoded by CYP3A43 or CYP3A5 or CYP2C18 or CYP1B1 or CYP2C9 or CYP2C8 or CYP1A1 or CYP3A4 or CYP3A7 or CYP2C19 or CYP3A7-CYP3A51P. Closed in the default model.
- benzo[a]pyrene-9,10-oxide -> 9-hydroxybenzo[a]pyrene in the cytosol. MAR06997, no gene assigned. Closed in the default model.
- 9-hydroxybenzo[a]pyrene + H+ + NADPH + O2 -> 9-hydroxybenzo[a]pyrene-4,5-oxide + H2O + NADP+ in the cytosol. MAR07000 (EC 1.14.14.1), encoded by CYP3A43 or CYP3A5 or CYP2C18 or CYP1B1 or CYP2C9 or CYP2C8 or CYP1A1 or CYP3A4 or CYP3A7 or CYP2C19 or CYP3A7-CYP3A51P. Closed in the default model.
- benzo[a]pyrene + H+ + NADPH + O2 -> benzo[a]pyrene-7,8-oxide + H2O + NADP+ in the cytosol. MAR06993 (EC 1.14.14.1), encoded by CYP3A43 or CYP3A5 or CYP2C18 or CYP1B1 or CYP2C9 or CYP2C8 or CYP1A1 or CYP3A4 or CYP3A7 or CYP2C19 or CYP3A7-CYP3A51P. Closed in the default model.
- benzo[a]pyrene-7,8-oxide + H2O -> benzo[a]pyrene-7,8-diol in the cytosol. MAR06996 (EC 3.3.2.9), encoded by EPHX1. Closed in the default model.
- benzo[a]pyrene-7,8-diol + GSH + H+ -> 7,8-dihydro-7-hydroxy-8-S-glutathionyl-benzo[a]pyrene + H2O in the cytosol. MAR06998 (EC 2.5.1.18), encoded by MGST1 or GSTO2 or GSTP1 or MGST2 or GSTT2 or GSTM1 or GSTM5 or GSTM3 or MGST3 or GSTO1 or GSTM4 or GSTA4 or GSTA3 or GSTA5 or GSTK1 or GSTM2 or GSTA1 or GSTA2. Closed in the default model.
- benzo[a]pyrene-7,8-diol + H+ + NADPH + O2 -> benzo[a]pyrene-7,8-dihydrodiol-9,10-oxide + H2O + NADP+ in the cytosol. MAR06999 (EC 1.14.14.1), encoded by CYP3A43 or CYP3A5 or CYP2C18 or CYP1B1 or CYP2C9 or CYP2C8 or CYP1A1 or CYP3A4 or CYP3A7 or CYP2C19 or CYP3A7-CYP3A51P. Closed in the default model.
- benzo[a]pyrene + H+ + NADPH + O2 -> benzo[a]pyrene-4,5-oxide + H2O + NADP+ in the cytosol. MAR06994 (EC 1.14.14.1), encoded by CYP3A43 or CYP3A5 or CYP2C18 or CYP1B1 or CYP2C9 or CYP2C8 or CYP1A1 or CYP3A4 or CYP3A7 or CYP2C19 or CYP3A7-CYP3A51P. Closed in the default model.
- 4,5-dihydro-4-hydroxy-5-S-glutathionyl-benzo[a]pyrene -> benzo[a]pyrene-4,5-oxide + GSH + H+ in the cytosol. MAR06995 (EC 2.5.1.18), encoded by MGST1 or GSTO2 or GSTP1 or MGST2 or GSTT2 or GSTM1 or GSTM5 or GSTM3 or MGST3 or GSTO1 or GSTM4 or GSTA4 or GSTA3 or GSTA5 or GSTK1 or GSTM2 or GSTA1 or GSTA2. Closed in the default model.
- (1R,2S)-naphthalene 1,2-oxide + GSH -> (1R)-hydroxy-(2R)-glutathionyl-1,2-dihydronaphthalene + H+ in the cytosol. MAR07003 (EC 2.5.1.18), encoded by MGST1 or GSTO2 or GSTP1 or MGST2 or GSTT2 or GSTM1 or GSTM5 or GSTM3 or MGST3 or GSTO1 or GSTM4 or GSTA4 or GSTA3 or GSTA5 or GSTK1 or GSTM2 or GSTA1 or GSTA2. Closed in the default model.
- (1S,2R)-naphthalene 1,2-oxide + GSH -> (1S)-hydroxy-(2S)-glutathionyl-1,2-dihydronaphthalene + H+ in the cytosol. MAR07013 (EC 2.5.1.18), encoded by MGST1 or GSTO2 or GSTP1 or MGST2 or GSTT2 or GSTM1 or GSTM5 or GSTM3 or MGST3 or GSTO1 or GSTM4 or GSTA4 or GSTA3 or GSTA5 or GSTK1 or GSTM2 or GSTA1 or GSTA2. Closed in the default model.
- aflatoxin B1-exo-8,9-epoxide + GSH + H+ -> aflatoxin B1-exo-8,9-epoxide-GSH in the cytosol. MAR07022 (EC 2.5.1.18), encoded by MGST1 or GSTO2 or GSTP1 or MGST2 or GSTT2 or GSTM1 or GSTM5 or GSTM3 or MGST3 or GSTO1 or GSTM4 or GSTA4 or GSTA3 or GSTA5 or GSTK1 or GSTM2 or GSTA1 or GSTA2. Closed in the default model.
- GSH + trichloroethene -> hydrochloride + S-(1,2-dichlorovinyl)glutathione in the cytosol. MAR07029 (EC 2.5.1.18), encoded by MGST1 or GSTO2 or GSTP1 or MGST2 or GSTT2 or GSTM1 or GSTM5 or GSTM3 or MGST3 or GSTO1 or GSTM4 or GSTA4 or GSTA3 or GSTA5 or GSTK1 or GSTM2 or GSTA1 or GSTA2. Closed in the default model.
- bromobenzene-3,4-oxide + GSH + H+ -> 3,4-dihydro-3-hydroxy-4-S-glutathionyl bromobenzene in the cytosol. MAR07041 (EC 2.5.1.18), encoded by MGST1 or GSTO2 or GSTP1 or MGST2 or GSTT2 or GSTM1 or GSTM5 or GSTM3 or MGST3 or GSTO1 or GSTM4 or GSTA4 or GSTA3 or GSTA5 or GSTK1 or GSTM2 or GSTA1 or GSTA2. Closed in the default model.
- bromobenzene-2,3-oxide + GSH + H+ -> 2,3-dihydro-2-S-glutathionyl-3-hydroxy bromobenzene in the cytosol. MAR07050 (EC 2.5.1.18), encoded by MGST1 or GSTO2 or GSTP1 or MGST2 or GSTT2 or GSTM1 or GSTM5 or GSTM3 or MGST3 or GSTO1 or GSTM4 or GSTA4 or GSTA3 or GSTA5 or GSTK1 or GSTM2 or GSTA1 or GSTA2. Closed in the default model.
- 1-nitronaphthalene-5,6-oxide + GSH + H+ -> 1-nitro-5-hydroxy-6-glutathionyl-5,6-dihydronaphthalene in the cytosol. MAR07079 (EC 2.5.1.18), encoded by MGST1 or GSTO2 or GSTP1 or MGST2 or GSTT2 or GSTM1 or GSTM5 or GSTM3 or MGST3 or GSTO1 or GSTM4 or GSTA4 or GSTA3 or GSTA5 or GSTK1 or GSTM2 or GSTA1 or GSTA2. Closed in the default model.
- 1-nitronaphthalene-5,6-oxide + GSH + H+ -> 1-nitro-5-glutathionyl-6-hydroxy-5,6-dihydronaphthalene in the cytosol. MAR07080 (EC 2.5.1.18), encoded by MGST1 or GSTO2 or GSTP1 or MGST2 or GSTT2 or GSTM1 or GSTM5 or GSTM3 or MGST3 or GSTO1 or GSTM4 or GSTA4 or GSTA3 or GSTA5 or GSTK1 or GSTM2 or GSTA1 or GSTA2. Closed in the default model.
- 1-nitronaphthalene-7,8-oxide + GSH + H+ -> 1-nitro-7-hydroxy-8-glutathionyl-7,8-dihydronaphthalene in the cytosol. MAR07083 (EC 2.5.1.18), encoded by MGST1 or GSTO2 or GSTP1 or MGST2 or GSTT2 or GSTM1 or GSTM5 or GSTM3 or MGST3 or GSTO1 or GSTM4 or GSTA4 or GSTA3 or GSTA5 or GSTK1 or GSTM2 or GSTA1 or GSTA2. Closed in the default model.
- 1-nitronaphthalene-7,8-oxide + GSH + H+ -> 1-nitro-7-glutathionyl-8-hydroxy-7,8-dihydronaphthalene in the cytosol. MAR07084 (EC 2.5.1.18), encoded by MGST1 or GSTO2 or GSTP1 or MGST2 or GSTT2 or GSTM1 or GSTM5 or GSTM3 or MGST3 or GSTO1 or GSTM4 or GSTA4 or GSTA3 or GSTA5 or GSTK1 or GSTM2 or GSTA1 or GSTA2. Closed in the default model.
- 2,2-dichloroacetaldehyde + GSH + H+ -> S-(2,2-dichloro-1-hydroxy)ethyl glutathione in the cytosol. MAR07089 (EC 2.5.1.18), encoded by MGST1 or GSTO2 or GSTP1 or MGST2 or GSTT2 or GSTM1 or GSTM5 or GSTM3 or MGST3 or GSTO1 or GSTM4 or GSTA4 or GSTA3 or GSTA5 or GSTK1 or GSTM2 or GSTA1 or GSTA2. Closed in the default model.
- 2-bromoacetaldehyde + GSH -> 2 H+ + hydrobromic acid + S-(formylmethyl)glutathione in the cytosol. MAR07100 (EC 2.5.1.18), encoded by MGST1 or GSTO2 or GSTP1 or MGST2 or GSTT2 or GSTM1 or GSTM5 or GSTM3 or MGST3 or GSTO1 or GSTM4 or GSTA4 or GSTA3 or GSTA5 or GSTK1 or GSTM2 or GSTA1 or GSTA2. Closed in the default model.
- 3 H+ + S-(formylmethyl)glutathione -> S-(2-hydroxyethyl)glutathione in the cytosol. MAR07106, no gene assigned. Closed in the default model.
- 1,2-dibromoethane + GSH -> glutathione episulfonium ion + 2 H+ + 2 hydrobromic acid in the cytosol. MAR07103, encoded by MGST1 or GSTO2 or GSTP1 or MGST2 or GSTT2 or GSTT2B or GSTM1 or GSTM5 or GSTM3 or MGST3 or GSTO1 or GSTM4 or GSTA4 or GSTA3 or GSTA5 or GSTK1 or GSTM2 or GSTA1 or GSTA2. Closed in the default model.
- glutathione episulfonium ion + H2O -> S-(2-hydroxyethyl)glutathione in the cytosol. MAR07104, no gene assigned. Closed in the default model.
- H+ + NADPH + naphthalene + O2 -> (1R,2S)-naphthalene 1,2-oxide + H2O + NADP+ in the cytosol. MAR07001 (EC 1.14.14.1), encoded by CYP3A43 or CYP3A5 or CYP2C18 or CYP1B1 or CYP2C9 or CYP2C8 or CYP1A1 or CYP3A4 or CYP3A7 or CYP2C19 or CYP3A7-CYP3A51P. Closed in the default model.
- (1R,2S)-naphthalene 1,2-oxide + H2O -> 1,2-dihydronaphthalene-1,2-diol in the cytosol. MAR07004 (EC 3.3.2.9), encoded by EPHX1. Closed in the default model.
- 1,2-dihydronaphthalene-1,2-diol + NADP+ -> H+ + NADPH + naphthalene-1,2-diol in the cytosol. MAR07005 (EC 1.3.1.20), encoded by DHDH or AKR1C2 or AKR1C1 or AKR1C3 or AKR1C4. Closed in the default model.
- naphthalene-1,2-diol -> 1,2-naphthoquinone + 2 H+ in the cytosol. MAR07006, no gene assigned. Closed in the default model.
- 1,2-dihydronaphthalene-1,2-diol + H+ + NADPH + O2 -> 1,2-dihydroxy-3,4-epoxy-1,2,3,4-tetrahydronaphthalene + H2O + NADP+ in the cytosol. MAR07007, no gene assigned. Closed in the default model.
- (1R,2S)-naphthalene 1,2-oxide -> 1-naphthol in the cytosol. MAR07008, no gene assigned. Closed in the default model.
- 1-naphthol + H+ + NADPH + O2 -> 1,4-dihydroxynaphthalene + H2O + NADP+ in the cytosol. MAR07009, no gene assigned. Closed in the default model.
- 1,4-dihydroxynaphthalene -> 1,4-naphthoquinone + 2 H+ in the cytosol. MAR07010, no gene assigned. Closed in the default model.
- (1R,2S)-naphthalene 1,2-oxide -> 2-naphthol in the cytosol. MAR07011, no gene assigned. Closed in the default model.
- 2-naphthol + H+ + NADPH + O2 -> H2O + NADP+ + naphthalene-1,2-diol in the cytosol. MAR07012, no gene assigned. Closed in the default model.
- H+ + NADPH + naphthalene + O2 -> (1S,2R)-naphthalene 1,2-oxide + H2O + NADP+ in the cytosol. MAR07002 (EC 1.14.14.1), encoded by CYP3A43 or CYP3A5 or CYP2C18 or CYP1B1 or CYP2C9 or CYP2C8 or CYP1A1 or CYP3A4 or CYP3A7 or CYP2C19 or CYP3A7-CYP3A51P. Closed in the default model.
- (1S,2R)-naphthalene 1,2-oxide + H2O -> 1,2-dihydronaphthalene-1,2-diol in the cytosol. MAR07014 (EC 3.3.2.9), encoded by EPHX1. Closed in the default model.
- (1S,2R)-naphthalene 1,2-oxide -> 1-naphthol in the cytosol. MAR07015, no gene assigned. Closed in the default model.
- (1S,2R)-naphthalene 1,2-oxide -> 2-naphthol in the cytosol. MAR07016, no gene assigned. Closed in the default model.
- aflatoxin B1 + H+ + NADPH + O2 -> aflatoxin Q1 + H2O + NADP+ in the cytosol. MAR07017 (EC 1.14.14.1), encoded by CYP3A43 or CYP3A5 or CYP2C18 or CYP1B1 or CYP2C9 or CYP2C8 or CYP1A1 or CYP3A4 or CYP3A7 or CYP2C19. Closed in the default model.
- aflatoxin B1 + H+ + NADPH + O2 -> aflatoxin M1 + H2O + NADP+ in the cytosol. MAR07018 (EC 1.14.14.1), encoded by CYP1A2. Closed in the default model.
- aflatoxin M1 + H+ + NADPH + O2 -> aflatoxin M1-8,9-epoxide + H2O + NADP+ in the cytosol. MAR07019 (EC 1.14.14.1), encoded by CYP3A43 or CYP3A5 or CYP2C18 or CYP1B1 or CYP2C9 or CYP2C8 or CYP1A1 or CYP3A4 or CYP3A7 or CYP2C19. Closed in the default model.
- aflatoxin B1 + H+ + NADPH + O2 -> aflatoxin B1-endo-8,9-epoxide + H2O + NADP+ in the cytosol. MAR07020 (EC 1.14.14.1), encoded by CYP1A2. Closed in the default model.
- aflatoxin B1 + H+ + NADPH + O2 -> aflatoxin B1-exo-8,9-epoxide + H2O + NADP+ in the cytosol. MAR07021 (EC 1.14.14.1), encoded by CYP3A43 or CYP3A5 or CYP2C18 or CYP1B1 or CYP2C9 or CYP2C8 or CYP1A1 or CYP3A4 or CYP3A7 or CYP2C19 or CYP3A7-CYP3A51P. Closed in the default model.
- aflatoxin B1-exo-8,9-epoxide + H2O -> aflatoxin B1 diol in the cytosol. MAR07023 (EC 3.3.2.9), encoded by EPHX1. Closed in the default model.
- aflatoxin B1 diol -> aflatoxin B1 dialdehyde + H+ in the cytosol. MAR07024, no gene assigned. Closed in the default model.
- aflatoxin B1 dialdehyde + 2 H+ -> 1,2,3,4-tetrahydro-alpha,7-dihydroxy-beta-(hydroxymethyl)-9-methoxy-3,4-dioxocyclopenta[c][1]benzopyran-6-propanal in the cytosol. MAR07025 (EC 1.1.1.11), encoded by AKR7A2 or AKR7A3. Closed in the default model.
- 1,2,3,4-tetrahydro-alpha,7-dihydroxy-beta-(hydroxymethyl)-9-methoxy-3,4-dioxocyclopenta[c][1]benzopyran-6-propanal + 3 H+ -> 6-[2,3-dihydroxy-1-(hydroxymethyl)propyl]-1,2-dihydro-7-hydroxy-9-methoxy-cyclopenta[c][1]benzopyran-3,4-dione in the cytosol. MAR07026 (EC 1.1.1.11), encoded by AKR7A2 or AKR7A3. Closed in the default model.
- aflatoxin B1 dialdehyde + 2 H+ -> alpha-(1,2-dihydroxyethyl)-1,2,3,4-tetrahydro-7-hydroxy-9-methoxy-3,4-dioxocyclopenta[c][1]benzopyran-6-acetaldehyde in the cytosol. MAR07027 (EC 1.1.1.11), encoded by AKR7A2 or AKR7A3. Closed in the default model.
- alpha-(1,2-dihydroxyethyl)-1,2,3,4-tetrahydro-7-hydroxy-9-methoxy-3,4-dioxocyclopenta[c][1]benzopyran-6-acetaldehyde + 3 H+ -> 6-[2,3-dihydroxy-1-(hydroxymethyl)propyl]-1,2-dihydro-7-hydroxy-9-methoxy-cyclopenta[c][1]benzopyran-3,4-dione in the cytosol. MAR07028 (EC 1.1.1.11), encoded by AKR7A2 or AKR7A3. Closed in the default model.
- H+ + NADPH + O2 + trichloroethene -> H2O + NADP+ + TAG epoxide in the cytosol. MAR07030 (EC 1.14.14.1), encoded by CYP3A43 or CYP3A5 or CYP2C18 or CYP1B1 or CYP2C9 or CYP2C8 or CYP1A1 or CYP3A4 or CYP3A7 or CYP2C19 or CYP3A7-CYP3A51P. Closed in the default model.
- TAG epoxide -> dichloroacetyl chloride in the cytosol. MAR07031, no gene assigned. Closed in the default model.
- dichloroacetyl chloride + 2 NADPH + O2 -> chloride + dichloroacetate + H2O + 2 NADP+ in the cytosol. MAR07032, no gene assigned. Closed in the default model.
- H+ + NADPH + O2 + trichloroethene -> chloral + H2O + NADP+ in the cytosol. MAR07033 (EC 1.14.14.1), encoded by CYP3A43 or CYP3A5 or CYP2C18 or CYP1B1 or CYP2C9 or CYP2C8 or CYP1A1 or CYP3A4 or CYP3A7 or CYP2C19 or CYP3A7-CYP3A51P. Closed in the default model.
- chloral + H2O -> chloral hydrate in the cytosol. MAR07034, no gene assigned. Closed in the default model.
- chloral hydrate + NAD+ -> 2 H+ + NADH + trichloroacetate in the cytosol. MAR07035 (EC 1.2.1.5), encoded by ALDH3B1 or ALDH3A1 or ALDH3B2 or ALDH1A3. Closed in the default model.
- NADPH + trichloroacetate -> chloride + dichloroacetate + NADP+ in the cytosol. MAR07037, no gene assigned. Closed in the default model.
- chloral hydrate + H+ + NADH -> H2O + NAD+ + trichloroethanol in the cytosol. MAR07038 (EC 1.1.1.1), encoded by ADHFE1 or ADH6 or ADH1A or ADH7 or ADH1B or ADH5 or ADH4 or ADH1C. Closed in the default model.
- H+ + 2 NADPH + 2 O2 + trichloroethanol -> 3 H2O + 2 NADP+ + trichloroacetate in the cytosol. MAR07036 (EC 1.14.14.1), encoded by CYP3A43 or CYP3A5 or CYP2C18 or CYP1B1 or CYP2C9 or CYP2C8 or CYP1A1 or CYP3A4 or CYP3A7 or CYP2C19 or CYP3A7-CYP3A51P. Closed in the default model.
- trichloroethanol + UDP-glucuronate -> H+ + trichloroethanol glucuronide + UDP in the cytosol. MAR07039 (EC 2.4.1.17), encoded by UGT2B10 or UGT2A3 or UGT2B28 or UGT3A1 or UGT2B4 or UGT1A6 or UGT3A2 or UGT2B7 or UGT2A1 or UGT2B15 or UGT2B17 or UGT2B11 or UGT1A5 or UGT1A9 or UGT1A1 or UGT1A8 or UGT1A10 or UGT1A3 or UGT1A7 or UGT1A4. Closed in the default model.
- bromobenzene + H+ + NADPH + O2 -> bromobenzene-3,4-oxide + H2O + NADP+ in the cytosol. MAR07040 (EC 1.14.14.1), encoded by CYP3A43 or CYP3A5 or CYP2C18 or CYP1B1 or CYP2C9 or CYP2C8 or CYP1A1 or CYP3A4 or CYP3A7 or CYP2C19 or CYP3A7-CYP3A51P. Closed in the default model.
- bromobenzene-3,4-oxide + H2O -> bromobenzene-3,4-dihydrodiol in the cytosol. MAR07042 (EC 3.3.2.9), encoded by EPHX1. Closed in the default model.
- bromobenzene-3,4-dihydrodiol -> 4-bromocatechol + 2 H+ in the cytosol. MAR07047, no gene assigned. Closed in the default model.
- 4-bromocatechol -> 4-bromo-3,5-cyclohexadiene-1,2-dione + 2 H+ in the cytosol. MAR07046, no gene assigned. Closed in the default model.
- bromobenzene-3,4-oxide -> 4-bromophenol in the cytosol. MAR07043, no gene assigned. Closed in the default model.
- 4-bromophenol + H+ + NADPH + O2 -> 4-bromophenol-2,3-epoxide + H2O + NADP+ in the cytosol. MAR07044 (EC 1.14.14.1), encoded by CYP2E1. Closed in the default model.
- 4-bromophenol-2,3-epoxide -> 4-bromocatechol in the cytosol. MAR07045, no gene assigned. Closed in the default model.
- bromobenzene + H+ + NADPH + O2 -> bromobenzene-2,3-oxide + H2O + NADP+ in the cytosol. MAR07048 (EC 1.14.14.1), encoded by CYP3A43 or CYP3A5 or CYP2C18 or CYP1B1 or CYP2C9 or CYP2C8 or CYP1A1 or CYP3A4 or CYP3A7 or CYP2C19 or CYP3A7-CYP3A51P. Closed in the default model.
- 2-bromophenol -> bromobenzene-2,3-oxide in the cytosol. MAR07049, no gene assigned. Closed in the default model.
- 7,12-dimethylbenz[a]anthracene + H+ + NADPH + O2 -> 1a,11b-dihydro-4,9-dimethylbenz[a]anthra[3,4-b]oxirene + H2O + NADP+ in the cytosol. MAR07052 (EC 1.14.14.1), encoded by CYP1B1. Closed in the default model.
- 1a,11b-dihydro-4,9-dimethylbenz[a]anthra[3,4-b]oxirene + H2O -> trans-3,4-dihydro-3,4-dihydroxy-7,12-dimethylbenz[a]anthracene in the cytosol. MAR07055 (EC 3.3.2.9), encoded by EPHX1. Closed in the default model.
- H+ + NADPH + O2 + trans-3,4-dihydro-3,4-dihydroxy-7,12-dimethylbenz[a]anthracene -> (1aalpha,2beta,3alpha,11calpha)-1a,2,3,11c-tetrahydro-6,11-dimethylbenzo[6,7]phenanthro[3,4-b]oxirene-2,3-diol + H2O + NADP+ in the cytosol. MAR07056 (EC 1.14.14.1), encoded by CYP3A43 or CYP3A5 or CYP2C18 or CYP1B1 or CYP2C9 or CYP2C8 or CYP1A1 or CYP3A4 or CYP3A7 or CYP2C19 or CYP3A7-CYP3A51P. Closed in the default model.
- 7,12-dimethylbenz[a]anthracene + H+ + NADPH + O2 -> 7-hydroxymethyl-12-methylbenz[a]anthracene + H2O + NADP+ in the cytosol. MAR07053 (EC 1.14.14.1), encoded by CYP3A43 or CYP3A5 or CYP2C18 or CYP1B1 or CYP2C9 or CYP2C8 or CYP1A1 or CYP3A4 or CYP3A7 or CYP2C19. Closed in the default model.
- 7-hydroxymethyl-12-methylbenz[a]anthracene + PAPS -> 7-hydroxymethyl-12-methylbenz[a]anthracene sulfate + PAP in the cytosol. MAR07057 (EC 2.8.2.14), encoded by SULT2A1. Closed in the default model.
- 7,12-dimethylbenz[a]anthracene + H+ + NADPH + O2 -> 7,12-dimethylbenz[a]anthracene 5,6-oxide + H2O + NADP+ in the cytosol. MAR07054 (EC 1.14.14.1), encoded by CYP3A43 or CYP3A5 or CYP2C18 or CYP1B1 or CYP2C9 or CYP2C8 or CYP1A1 or CYP3A4 or CYP3A7 or CYP2C19 or CYP3A7-CYP3A51P. Closed in the default model.
- 7,12-dimethylbenz[a]anthracene 5,6-oxide + H2O -> trans-5,6-dihydro-5,6-dihydroxy-7,12-dimethylbenz[a]anthracene in the cytosol. MAR07058 (EC 3.3.2.9), encoded by EPHX1. Closed in the default model.
- 4-(n-nitrosomethylamino)-1-(3-pyridyl)-1-butanone + H+ + NADPH -> 4-(methylnitrosamino)-1-(3-pyridyl)-1-butanol + NADP+ in the cytosol. MAR07059 (EC 1.1.1.146, 1.1.1.184, 1.3.1.20), encoded by DHDH or HSD11B1 or AKR1C2 or CBR1 or CBR3 or AKR1C1 or AKR1C3 or AKR1C4. Closed in the default model.
- 4-(methylnitrosamino)-1-(3-pyridyl)-1-butanol + H+ + NADPH + O2 -> 1-(methylnitrosoamino)-4-(3-pyridinyl)-1,4-butanediol + H2O + NADP+ in the cytosol. MAR07063, encoded by CYP2A13. Closed in the default model.
- 1-(methylnitrosoamino)-4-(3-pyridinyl)-1,4-butanediol -> 5-(3-pyridyl)-2-hydroxytetrahydrofuran + N-nitrosomethanamine in the cytosol. MAR07073, no gene assigned. Closed in the default model.
- 5-(3-pyridyl)-2-hydroxytetrahydrofuran + NADPH + O2 -> gamma-hydroxy-3-pyridinebutanoate + H2O + NADP+ in the cytosol. MAR07074, no gene assigned. Closed in the default model.
- 4-(methylnitrosamino)-1-(3-pyridyl)-1-butanol + H+ + NADPH + O2 -> alpha-[3-[(hydroxymethyl)nitrosoamino]propyl]-3-pyridinemethanol + H2O + NADP+ in the cytosol. MAR07064, encoded by CYP2A13. Closed in the default model.
- alpha-[3-[(hydroxymethyl)nitrosoamino]propyl]-3-pyridinemethanol -> alpha-[3-(nitrosoamino)propyl]-3-pyridinemethanol + formaldehyde in the cytosol. MAR07077, no gene assigned. Closed in the default model.
- alpha-[3-(nitrosoamino)propyl]-3-pyridinemethanol -> 1-(3-pyridinyl)-1,4-butanediol + nitrogen in the cytosol. MAR07075, no gene assigned. Closed in the default model.
- 1-(3-pyridinyl)-1,4-butanediol + NADPH + O2 -> gamma-hydroxy-3-pyridinebutanoate + 2 H+ + H2O + NADP+ in the cytosol. MAR07076, no gene assigned. Closed in the default model.
- 4-(methylnitrosamino)-1-(3-pyridyl)-1-butanol + UDP-glucuronate -> 4-(methylnitrosamino)-1-(3-pyridyl)-1-butanol glucuronide + UDP in the cytosol. MAR07065 (EC 2.4.1.17), encoded by UGT2B10 or UGT2A3 or UGT2B28 or UGT3A1 or UGT2B4 or UGT1A6 or UGT3A2 or UGT2B7 or UGT2A1 or UGT2B15 or UGT2B17 or UGT2B11 or UGT1A5 or UGT1A9 or UGT1A1 or UGT1A8 or UGT1A10 or UGT1A3 or UGT1A7 or UGT1A4. Closed in the default model.
- 4-(methylnitrosamino)-1-(3-pyridyl)-1-butanol + UDP-glucuronate -> NNAL-N-glucuronide + UDP in the cytosol. MAR07066 (EC 2.4.1.17), encoded by UGT2B10 or UGT2A3 or UGT2B28 or UGT3A1 or UGT2B4 or UGT1A6 or UGT3A2 or UGT2B7 or UGT2A1 or UGT2B15 or UGT2B17 or UGT2B11 or UGT1A5 or UGT1A9 or UGT1A1 or UGT1A8 or UGT1A10 or UGT1A3 or UGT1A7 or UGT1A4. Closed in the default model.
- 4-(methylnitrosamino)-1-(3-pyridyl)-1-butanol + H+ + NADPH + O2 -> 4-(methylnitrosamino)-1-(3-pyridyl-N-oxide)-1-butanol + H2O + NADP+ in the cytosol. MAR07067, no gene assigned. Closed in the default model.
- 4-(n-nitrosomethylamino)-1-(3-pyridyl)-1-butanone + H+ + NADPH + O2 -> 4-[(hydroxymethyl)nitrosoamino]-1-(3-pyridinyl)-1-butanone + H2O + NADP+ in the cytosol. MAR07060 (EC 1.14.14.1), encoded by CYP3A43 or CYP3A5 or CYP2C18 or CYP1B1 or CYP2C9 or CYP2C8 or CYP1A1 or CYP3A4 or CYP3A7 or CYP2C19 or CYP3A7-CYP3A51P. Closed in the default model.
- 4-[(hydroxymethyl)nitrosoamino]-1-(3-pyridinyl)-1-butanone -> 4-(nitrosoamino)-1-(3-pyridinyl)-1-butanone + formaldehyde in the cytosol. MAR07068, no gene assigned. Closed in the default model.
- 4-(nitrosoamino)-1-(3-pyridinyl)-1-butanone -> 4-hydroxy-1-(3-pyridinyl)-1-butanone + nitrogen in the cytosol. MAR07069, no gene assigned. Closed in the default model.
- 4-hydroxy-1-(3-pyridinyl)-1-butanone + NADPH + O2 -> 3-succinoylpyridine + H+ + H2O + NADP+ in the cytosol. MAR07070, no gene assigned. Closed in the default model.
- 4-(n-nitrosomethylamino)-1-(3-pyridyl)-1-butanone + H+ + NADPH + O2 -> 4-hydroxy-4-(methylnitrosoamino)-1-(3-pyridinyl)-1-butanone + H2O + NADP+ in the cytosol. MAR07061 (EC 1.14.14.1), encoded by CYP2D6 or CYP2E1 or CYP2A13 or CYP2A7 or CYP2A6. Closed in the default model.
- 4-hydroxy-4-(methylnitrosoamino)-1-(3-pyridinyl)-1-butanone -> 4-oxo-1-(3-pyridyl)-1-butanone + N-nitrosomethanamine in the cytosol. MAR07071, no gene assigned. Closed in the default model.
- 4-oxo-1-(3-pyridyl)-1-butanone + H+ + NADPH + O2 -> 3-succinoylpyridine + H2O + NADP+ in the cytosol. MAR07072, no gene assigned. Closed in the default model.
- 4-(n-nitrosomethylamino)-1-(3-pyridyl)-1-butanone + H+ + NADPH + O2 -> 4-(methylnitrosamino)-1-(1-oxido-3-pyridinyl)-1-butanone + H2O + NADP+ in the cytosol. MAR07062, no gene assigned. Closed in the default model.
- 1-nitronaphthalene + 2 H+ + NADPH + O2 -> 1-nitronaphthalene-5,6-oxide + H2O + NADP+ in the cytosol. MAR07078 (EC 1.14.14.1), encoded by CYP3A43 or CYP3A5 or CYP2C18 or CYP1B1 or CYP2C9 or CYP2C8 or CYP1A1 or CYP3A4 or CYP3A7 or CYP2C19 or CYP3A7-CYP3A51P. Closed in the default model.
- 1-nitronaphthalene-5,6-oxide + H2O -> 1-nitro-5,6-dihydroxy-dihydronaphthalene in the cytosol. MAR07081 (EC 3.3.2.9), encoded by EPHX1. Closed in the default model.
- 1-nitronaphthalene + 2 H+ + NADPH + O2 -> 1-nitronaphthalene-7,8-oxide + H2O + NADP+ in the cytosol. MAR07082 (EC 1.14.14.1), encoded by CYP3A43 or CYP3A5 or CYP2C18 or CYP1B1 or CYP2C9 or CYP2C8 or CYP1A1 or CYP3A4 or CYP3A7 or CYP2C19 or CYP3A7-CYP3A51P. Closed in the default model.
- 1-nitronaphthalene + 3 H+ -> 1-nitrosonaphthalene + H2O in the cytosol. MAR07085, no gene assigned. Closed in the default model.
- 1-nitrosonaphthalene + 2 H+ -> N-hydroxy-1-aminonaphthalene in the cytosol. MAR07086, no gene assigned. Closed in the default model.
- 2 H+ + N-hydroxy-1-aminonaphthalene -> 1-naphthylamine + H2O in the cytosol. MAR07087, no gene assigned. Closed in the default model.
- 1,1-dichloroethylene + H+ + NADPH + O2 -> 2,2-dichloroacetaldehyde + H2O + NADP+ in the cytosol. MAR07088 (EC 1.14.14.1), encoded by CYP3A43 or CYP3A5 or CYP2C18 or CYP1B1 or CYP2C9 or CYP2C8 or CYP1A1 or CYP3A4 or CYP3A7 or CYP2C19 or CYP3A7-CYP3A51P. Closed in the default model.
- 2,2-dichloroacetaldehyde + H2O -> 2,2-dichloro-1,1-ethanediol in the cytosol. MAR07090, no gene assigned. Closed in the default model.
- 1,2-dibromoethane + NADPH + O2 -> 2-bromoacetaldehyde + H2O + hydrobromic acid + NADP+ in the cytosol. MAR07099 (EC 1.14.14.1), encoded by CYP2E1. Closed in the default model.
- PAPS + PNP -> 4-nitrophenyl-sulfate + H+ + PAP in the cytosol. MAR07688 (EC 2.8.2.1), encoded by SULT1A1 or SULT1A2 or SULT1A4 or SULT1A3. Closed in the default model.
- debrisoquin + H+ + NADPH + O2 -> 4-hydroxy-debrisoquine + H2O + NADP+ in the cytosol. MAR08032 (EC 1.14.13.-), encoded by CYP2C9 or CYP2C19.
- H+ + NADPH + O2 + PNP -> 4-nitrocatechol + H2O + NADP+ in the cytosol. MAR08034 (EC 1.14.13.-), encoded by CYP2E1. Closed in the default model.
- H+ + lauric acid + NADPH + O2 -> 12-hydroxydodecanoic acid + H2O + NADP+ in the cytosol. MAR08036 (EC 1.14.15.3), encoded by CYP4A22 or CYP4A11. Closed in the default model.
- H+ + myristic acid + NADPH + O2 -> 14-hydroxytetradecanoic acid + H2O + NADP+ in the cytosol. MAR08037 (EC 1.14.15.3), encoded by CYP4A22 or CYP4A11. Closed in the default model.
- H+ + NADPH + O2 + palmitate -> 16-hydroxyhexadecanoic acid + H2O + NADP+ in the cytosol. MAR08038 (EC 1.14.15.3), encoded by CYP4A22 or CYP4A11.
- coumarin + H+ + NADPH + O2 -> H2O + NADP+ + umbelliferone in the cytosol. MAR08040 (EC 1.14.14.1), encoded by CYP2A13 or CYP2A7 or CYP2A6. Closed in the default model.
- antipyrine + H+ + NADPH + 0.5 O2 -> edaravone + methanol + NADP+ in the cytosol. MAR08043 (EC 1.14.14.1), encoded by CYP2C18.
- H+ + NADPH + O2 + omeprazole -> 5-hydroxy-omeprazole + H2O + NADP+ in the cytosol. MAR08046 (EC 1.14.13.-), encoded by CYP2C19.
- H+ + NADPH + O2 + paclitaxel -> 6-hydroxypaclitaxel + H2O + NADP+ in the cytosol. MAR08049 (EC 1.14.14.1), encoded by CYP2C8. Closed in the default model.
- H+ + NADPH + O2 + tolbutamide -> 4-hydroxy-tolbutamide + H2O + NADP+ in the cytosol. MAR08052 (EC 1.14.13.-), encoded by CYP2C9. Closed in the default model.
- H+ + NADPH + nifedipine + O2 -> H2O + hydroxy-nifedipine + NADP+ in the cytosol. MAR08055 (EC 1.14.13.32), encoded by CYP3A4. Closed in the default model.
- ebastine + H+ + NADPH + O2 -> H2O + hydroxylated-ebastine + NADP+ in the endoplasmic reticulum. MAR08059 (EC 1.14.14.1), encoded by CYP4F12.
- H+ + limonene + NADPH + O2 -> (-)-trans-carveol + H2O + NADP+ in the cytosol. MAR08596 (EC 1.14.13.80), encoded by CYP2C9 or CYP2C19.
- H+ + limonene + NADPH + O2 -> H2O + NADP+ + perillyl alcohol in the cytosol. MAR08598, encoded by CYP2C9 or CYP2C19. Closed in the default model.
- (+)-alpha-pinene + H+ + NADPH + O2 -> alpha-pinene-oxide + H2O + NADP+ in the cytosol. MAR08601, encoded by CYP2C9 or CYP2C19. Closed in the default model.
- 4-nitrophenyl-phosphate + H2O -> Pi + PNP in the extracellular. MAR09569 (EC 3.1.3.1, 3.1.3.2, 3.1.3.41), encoded by ALDH3B1 or ACP3 or ACP5 or ACP2 or ACP4 or ACP1 or PXYLP1 or ALPL or ACP6 or ALPP or ALPG or ALPI or ALDH1A3. PMID 11797369, 1730777, 388794. Closed in the default model.
Boundary reactions, extracellular, closed by default: lovastatin-hydroxyacid form; pitavastatin-M13.